Organism: Saccharomyces cerevisiae S288C
Source: YMDB

Proteins
Probable 1-acyl-sn-glycerol-3-phosphate acyltransferase (SLC1, YDL052C, P33333); Glycerol-3-phosphate O-acyltransferase 1 (GPT1, YBL011W, P32784); Glycerol-3-phosphate O-acyltransferase 2 (GPT2, YKR067W, P36148); Lysophospholipid acyltransferase (ALE1, YOR175C, Q08548); CDP-diacylglycerol--glycerol-3-phosphate 3-phosphatidyltransferase (PGS1, YCL004W, P25578); Phosphatidate cytidylyltransferase (CDS1, YBR029C, P38221); Cardiolipin synthase (CRD1, YDL142C, Q07560); Lipase 5 (TGL5, YOR081C, Q12043); Lipase 4 (TGL4, YKR089C, P36165); Phosphatidylglycerophosphatase GEP4, mitochondrial (GEP4, YHR100C, P38812); Taz1p (N1NWI7); Cld1p (N1P9W4); Mitochondrial distribution and morphology protein 35 (MDM35, YKL053C-A, O60200); Mitochondrial distribution and morphology protein 10 (MDM10, YAL010C, P18409); Maintenance of mitochondrial morphology protein 1 (MMM1, YLL006W, P41800); Mitochondrial distribution and morphology protein 34 (MDM34, YGL219C, P53083); Phosphatidate cytidylyltransferase, mitochondrial (TAM41, YGR046W, P53230); Protein UPS1, mitochondrial (UPS1, YLR193C, Q05776); Lysophosphatidic acid:oleoyl-CoA acyltransferase 1 (LOA1, YPR139C, Q06508); Mitochondrial distribution and morphology protein 12 (MDM12, YOL009C, Q92328)

Metabolites
Coenzyme A; Glycerol 3-phosphate; Pyrophosphate; LPA(16:0/0:0); Cytidine triphosphate; Palmityl-CoA; Dihydroxyacetone phosphate; Cytidine monophosphate; NADPH; NADP; hexadec-2-enoyl-CoA; palmitoyl-CoA; hydron; water; phosphate; PA(16:0/16:1(9Z)); CL(10:0/23:1(11Z)/10:0/23:1(9Z)); 1-MLCL(0:0/16:0/16:0/16:0); 2-MLCL(16:0/16:0/16:0/0:0); CDP-DG(10:0/23:1(11Z)); CDP-DG(10:0/23:1(9Z)); PA(10:0/23:1(11Z)); PGP(10:0/23:1(11Z)); PG(10:0/23:1(11Z)); Glycerone phosphate

Reactions of these enzymes among the pathway's metabolites
1. PA(10:0/23:1(11Z)) + Hydrogen Ion + Cytidine triphosphate => Pyrophosphate + CDP-DG(10:0/23:1(11Z)); enzyme: Phosphatidate cytidylyltransferase (CDS1), Phosphatidate cytidylyltransferase, mitochondrial (TAM41)
2. CDP-DG(10:0/23:1(11Z)) + Glycerol 3-phosphate => PGP(10:0/23:1(11Z)) + Hydrogen Ion + Cytidine monophosphate; enzyme: CDP-diacylglycerol--glycerol-3-phosphate 3-phosphatidyltransferase (PGS1)
3. PGP(10:0/23:1(11Z)) + Water => Phosphate + PG(10:0/23:1(11Z)); enzyme: Phosphatidylglycerophosphatase GEP4, mitochondrial (GEP4)
4. PG(10:0/23:1(11Z)) + CDP-DG(10:0/23:1(9Z)) => Cytidine monophosphate + Hydrogen Ion + CL(10:0/23:1(11Z)/10:0/23:1(9Z)); enzyme: Cardiolipin synthase (CRD1)
5. CL(10:0/23:1(11Z)/10:0/23:1(9Z)) => 1-MLCL(0:0/16:0/16:0/16:0); enzyme: Cld1p (N1P9W4)
6. 2-MLCL(16:0/16:0/16:0/0:0) => CL(10:0/23:1(11Z)/10:0/23:1(9Z)); enzyme: Taz1p (N1NWI7)

Pathway: Cardiolipin Biosynthesis CL(10:0/23:1(11Z)/10:0/23:1(9Z)) (PW005857)